# Pantothenate and CoA biosynthesis - Methanonatronarchaeum sp. AMET6-2
KEGG pathway meam00770
Organism: Methanonatronarchaeum sp. AMET6-2 (Prokaryotes > Archaea > Methanobacteriota > Methanonatronarchaeum)
Genes are placed on KEGG's reference pathway by orthology. The organism may not use every step.
Class: Metabolism > Metabolism of cofactors and vitamins

Coenzyme A biosynthesis, archaea, 2-oxoisovalerate => 4-phosphopantoate => CoA (module M00914, partly present)
1) 3-Methyl-2-oxobutanoic acid => 2-Dehydropantoate. Reaction R01226. No gene is listed for this step.
2) 2-Dehydropantoate <=> (R)-Pantoate. Reaction R02472. No gene is listed for this step.
3) (R)-Pantoate => (R)-4-Phosphopantoate. ATP + (R)-Pantoate <=> ADP + (R)-4-Phosphopantoate (R09378, EC 2.7.1.169). Catalysed by pantoate kinase: MU439_03415.
4) (R)-4-Phosphopantoate => D-4'-Phosphopantothenate. ATP + (R)-4-Phosphopantoate + beta-Alanine <=> AMP + Diphosphate + D-4'-Phosphopantothenate (R09379, EC 6.3.2.36). Catalysed by 4-phosphopantoate---beta-alanine ligase: MU439_00440.
5) D-4'-Phosphopantothenate => (R)-4'-Phosphopantothenoyl-L-cysteine. CTP + D-4'-Phosphopantothenate + L-Cysteine <=> CMP + Diphosphate + (R)-4'-Phosphopantothenoyl-L-cysteine (R04231, EC 6.3.2.5). Catalysed by phosphopantothenoylcysteine decarboxylase / phosphopantothenate---cysteine ligase: coaBC (MU439_04820).
6) (R)-4'-Phosphopantothenoyl-L-cysteine => Pantetheine 4'-phosphate. (R)-4'-Phosphopantothenoyl-L-cysteine <=> Pantetheine 4'-phosphate + CO2 (R03269, EC 4.1.1.36). Catalysed by phosphopantothenoylcysteine decarboxylase / phosphopantothenate---cysteine ligase: coaBC.
7) Pantetheine 4'-phosphate <=> Dephospho-CoA. ATP + Pantetheine 4'-phosphate <=> Diphosphate + Dephospho-CoA (R03035, EC 2.7.7.3). Catalysed by pantetheine-phosphate adenylyltransferase: MU439_02120.
8) Dephospho-CoA => CoA. GTP + Dephospho-CoA <=> GDP + CoA (R12608, EC 2.7.1.237). Catalysed by GTP-dependent dephospho-CoA kinase: MU439_04510.

Further reactions
  L-Valine <=> 3-Methyl-2-oxobutanoic acid. L-Valine + 2-Oxoglutarate <=> 3-Methyl-2-oxobutanoic acid + L-Glutamate (R01214, EC 2.6.1.42). Catalysed by branched-chain amino acid aminotransferase: ilvE (MU439_01640).
  L-Aspartate => beta-Alanine. L-Aspartate <=> beta-Alanine + CO2 (R00489, EC 4.1.1.11). Catalysed by aspartate 1-decarboxylase: MU439_04740.
  Pyruvate => (S)-2-Acetolactate. (S)-2-Acetolactate + CO2 <=> 2 Pyruvate (R00226, EC 2.2.1.6). Catalysed by acetolactate synthase I/II/III large subunit: ilvB (MU439_04605); acetolactate synthase I/III small subunit: ilvN (MU439_04610).
  (S)-2-Acetolactate => (R)-2,3-Dihydroxy-3-methylbutanoate. (R)-2,3-Dihydroxy-3-methylbutanoate + NADP+ <=> (S)-2-Acetolactate + NADPH + H+ (R04439, EC 1.1.1.86). Catalysed by ketol-acid reductoisomerase: ilvC (MU439_04615).
  (R)-2,3-Dihydroxy-3-methylbutanoate => 3-Methyl-2-oxobutanoic acid. (R)-2,3-Dihydroxy-3-methylbutanoate <=> 3-Methyl-2-oxobutanoic acid + H2O (R04441, EC 4.2.1.9). Catalysed by dihydroxy-acid dehydratase: ilvD (MU439_04485).

Modules complete in this genome
  Valine/isoleucine biosynthesis, pyruvate => valine / 2-oxobutanoate => isoleucine (M00019)
